One subsystem of Skeletal Muscle ['T3(81416)'] (ACabbia/tissueModels-distance), a genome-scale metabolic model of an organism or community that the file does not name: 6 reactions and 7 genes.
The model file names no subsystems; reactions are grouped by the subsystem or pathway that their identifiers have in BiGG, VMH, KEGG or MetaCyc, so a group may be only a fragment of its pathway.

1. C-14 sterol reductase
   4,4-dimethyl-5alpha-cholesta-8,14,24-trien-3beta-ol + H+ + NADPH(4-) => 14-demethyllanosterol + NADP(3-)  (endoplasmic reticulum)
   Genes: HGNC:11863

2. lanosterol synthase, EC 5.4.99.7
   (S)-2,3-epoxysqualene => lanosterol  (endoplasmic reticulum)
   Genes: HGNC:6708

3. mevalonate kinase (atp), EC 2.7.1.36
   ATP(4-) + (R)-mevalonate => (R)-5-phosphonatomevalonate(3-) + ADP(3-) + H+  (peroxisome)
   Genes: HGNC:7530

4. phosphomevalonate kinase, EC 2.7.4.2
   (R)-5-phosphonatomevalonate(3-) + ATP(4-) => (R)-5-diphosphomevalonic acid + ADP(3-)  (peroxisome)
   Genes: HGNC:9141

5. diphosphomevalonate decarboxylase, EC 4.1.1.33
   (R)-5-diphosphomevalonic acid + ATP(4-) => ADP(3-) + CO2 + isopentenyl diphosphate(3-) + phosphate  (peroxisome)
   Genes: HGNC:7529

6. isopentenyl-diphosphate D-isomerase, EC 5.3.3.2
   isopentenyl diphosphate(3-) <=> prenyl diphosphate(3-)  (peroxisome)
   Genes: HGNC:23487 or HGNC:5387

Subsystem: Steroid biosynthesis